One subsystem of Bacteroides_thetaiotaomicron_VPI-5482_SEED_model (mikacashman/CallingApp), a genome-scale metabolic model of Bacteroides thetaiotaomicron: 14 reactions and 18 genes.
The model file names no subsystems; reactions are grouped by the subsystem or pathway that their identifiers have in BiGG, VMH, KEGG or MetaCyc, so a group may be only a fragment of its pathway.

- D-Galacturonate <=> D-Tagaturonate in the cytosol_0. D-Galacturonate ketol-isomerase (EC 5.3.1.12), encoded by kb|g.436.peg.4400.
- NAD + D-Altronate <=> H+ + D-Tagaturonate + NADH in the cytosol_0. D-Altronate:NAD+ 3-oxidoreductase (EC 1.1.1.58), encoded by kb|g.436.peg.4141.
- D-Altronate => 2-keto-3-deoxygluconate + H2O in the cytosol_0. D-Altronate hydro-lyase (EC 4.2.1.7), encoded by kb|g.436.peg.4029.
- L-Arabinose <=> L-Ribulose in the cytosol_0. L-Arabinose ketol-isomerase (EC 5.3.1.4), encoded by kb|g.436.peg.2712.
- ATP + L-Ribulose <=> L-ribulose-5-phosphate + ADP in the cytosol_0. ATP:L-ribulose 5-phosphotransferase (EC 2.7.1.16), encoded by kb|g.436.peg.2353.
- L-ribulose-5-phosphate <=> D-Xylulose5-phosphate in the cytosol_0. L-ribulose-5-phosphate 4-epimerase (EC 5.1.3.4), encoded by kb|g.436.peg.2329.
- ATP + D-Lyxulose <=> D-Xylulose5-phosphate + ADP in the cytosol_0. ATP:D-xylulose 5-phosphotransferase (EC 2.7.1.17), encoded by kb|g.436.peg.3124 or kb|g.436.peg.4643.
- D-Mannonate => 2-keto-3-deoxygluconate + H2O in the cytosol_0. D-mannonate hydro-lyase (EC 4.2.1.8), encoded by kb|g.436.peg.186 or kb|g.436.peg.671.
- ATP + D-Ribulose <=> D-Ribulose5-phosphate + ADP in the cytosol_0. ATP:D-ribulose 5-phosphotransferase (EC 2.7.1.16, 2.7.1.47), encoded by kb|g.436.peg.2353.
- ATP + L-Lyxulose <=> ADP + L-Xylulose 1-phosphate in the cytosol_0. ATP:L-rhamnulose 1-phosphotransferase (EC 2.7.1.5), encoded by kb|g.436.peg.3435.
- D-Mannonate + NAD <=> H+ + D-Fructuronate + NADH in the cytosol_0. D-Mannonate:NAD+ 5-oxidoreductase (EC 1.1.1.57), encoded by kb|g.436.peg.930 or kb|g.436.peg.85.
- Glucuronate <=> D-Fructuronate in the cytosol_0. D-Glucuronate ketol-isomerase (EC 5.3.1.12), encoded by kb|g.436.peg.4400.
- Xylose <=> D-Lyxulose in the cytosol_0. D-Xylose ketol-isomerase (EC 5.3.1.5), encoded by kb|g.436.peg.4082.
- H2O + UDP-glucose + 2 NAD <=> 3 H+ + 2 NADH + UDPglucuronate in the cytosol_0. UDPglucose:NAD+ oxidoreductase (EC 1.1.1.22), encoded by kb|g.436.peg.2321 or kb|g.436.peg.602 or kb|g.436.peg.4429 or kb|g.436.peg.4329.

Genes: kb|g.436.peg.3124, kb|g.436.peg.4643, kb|g.436.peg.2353, kb|g.436.peg.4400, kb|g.436.peg.4029, kb|g.436.peg.2712, kb|g.436.peg.186, kb|g.436.peg.671, kb|g.436.peg.3435, kb|g.436.peg.930, kb|g.436.peg.85, kb|g.436.peg.4141, kb|g.436.peg.2329, kb|g.436.peg.4082, kb|g.436.peg.2321, kb|g.436.peg.602, kb|g.436.peg.4429, kb|g.436.peg.4329

Subsystem: Pentose and glucuronate interconversions